Reactions with no subsystem in Hominimerdicola alba (part 2 of 2)
Subsystem of . (ModelSEED/MicrobiomeNotebooks), a genome-scale metabolic model of Hominimerdicola alba. It holds 267 reactions and 215 genes.

127. UTP:pyruvate 2-O-phosphotransferase, EC 2.7.1.40
   Pyruvate + UTP => UDP + Phosphoenolpyruvate + H+  (cytosol)
   Genes: OOIBGL_13835

128. CTP:pyruvate 2-O-phosphotransferase, EC 2.7.1.40
   Pyruvate + CTP => Phosphoenolpyruvate + H+ + CDP  (cytosol)
   Genes: OOIBGL_13835

129. isopentadecanoyl-Diacylglycerol kinase, EC 2.7.1.107
   ATP + 1,2-Diisopentadecanoyl-sn-glycerol <=> ADP + 1,2-diisopentadecanoyl-sn-glycerol 3-phosphate  (cytosol)
   Genes: OOIBGL_17530

130. isopentadecanoyl-phosphatidate cytidylyltransferase, EC 2.7.7.41
   CTP + 1,2-diisopentadecanoyl-sn-glycerol 3-phosphate => PPi + H+ + CDP-1,2-diisopentadecanoylglycerol  (cytosol)
   Genes: OOIBGL_08775

131. diacylglycerol kinase (n-C18:1), EC 2.7.1.107
   ATP + 1,2-Diacyl-sn-glycerol dioctadec-11-enoyl <=> ADP + 1,2-dioctadec-11-enoyl-sn-glycerol 3-phosphate  (cytosol)
   Genes: OOIBGL_17530

132. CDP-diacylglycerol synthetase (n-C18:1), EC 2.7.7.41
   CTP + 1,2-dioctadec-11-enoyl-sn-glycerol 3-phosphate => PPi + H+ + CDP-1,2-dioctadec-11-enoylglycerol  (cytosol)
   Genes: OOIBGL_08775

133. diacylglycerol kinase (n-C16:0), EC 2.7.1.107
   ATP + 1,2-Diacyl-sn-glycerol dihexadecanoyl => ADP + 1,2-dihexadecanoyl-sn-glycerol 3-phosphate  (cytosol)
   Genes: OOIBGL_17530

134. CDP-diacylglycerol synthetase (n-C16:0), EC 2.7.7.41
   CTP + 1,2-dihexadecanoyl-sn-glycerol 3-phosphate => PPi + H+ + CDP-1,2-dihexadecanoylglycerol  (cytosol)
   Genes: OOIBGL_08775

135. 4-methyl-3-oxo-pentanoyl-ACP:NADP+ oxidoreductase, EC 1.1.1.0
   NADPH + H+ + 4-methyl-3-oxo-pentanoyl-ACP <=> NADP + 4-methyl-3-hydroxy-pentanoyl-ACP  (cytosol)
   Genes: OOIBGL_17655

136. 10-methyl-3-oxo-undecanoyl-ACP:NADP+ oxidoreductase, EC 1.1.1.0
   NADPH + H+ + 10-methyl-3-oxo-undecanoyl-ACP <=> NADP + 10-methyl-3-hydroxy-undecanoyl-ACP  (cytosol)
   Genes: OOIBGL_17655

137. 5-methyl-3-oxo-hexanoyl-ACP:NADP+ oxidoreductase, EC 1.1.1.0
   NADPH + H+ + 5-methyl-3-oxo-hexanoyl-ACP <=> NADP + 5-methyl-3-hydroxy-hexanoyl-ACP  (cytosol)
   Genes: OOIBGL_17655

138. 5-methyl-3-hydroxy-hexanoyl-ACP hydro-lyase, EC 4.2.1.0
   5-methyl-3-hydroxy-hexanoyl-ACP <=> H2O + 5-methyl-trans-hex-2-enoyl-ACP  (cytosol)
   Genes: OOIBGL_17630

139. Undecaprenyl-diphospho-N-acetylmuramoyl-(N-acetylglucosamine)-, EC 6.3.1.2
   ATP + NH3 + Undecaprenyl-diphospho-N-acetylmuramoyl-(N-acetylglucosamine)-L-alanyl-D-glutamyl-L-lysyl-D-alanyl-D-alanine => ADP + Phosphate + H+ + Undecaprenyl-diphospho-N-acetylmuramoyl-(N-acetylglucosamine)-L-alanyl-D-glutaminyl-L-lysyl-D-alanyl-D-alanine  (cytosol)
   Genes: OOIBGL_01545

140. guanylate kinase (GMP:dATP)
   H+ + dATP + GMP <=> GDP + dADP  (cytosol)
   Genes: OOIBGL_10125

141. 3-hydroxyacyl-[acyl-carrier-protein] dehydratase (n-C12:1), EC 4.2.1.61
   (R)-3-hydroxy-cis-dodec-5-enoyl-[acyl-carrier protein] <=> H2O + trans-3-cis-5-dodecenoyl-[acyl-carrier protein]  (cytosol)
   Genes: OOIBGL_17630

142. murein D,D-carboxypeptidase (murein5p4p) (periplasm), EC 3.4.16.4
   H2O + two linked disacharide pentapeptide and tetrapeptide murein units (uncrosslinked, middle of chain) <=> D-Alanine + two linked disacharide tetrapeptide murein units (uncrosslinked, middle of chain)  (cytosol)
   Genes: OOIBGL_01470 or OOIBGL_01635 or OOIBGL_08705 or OOIBGL_11075 or OOIBGL_11305 or OOIBGL_13120 or OOIBGL_15650 or OOIBGL_15680 or OOIBGL_16350 or OOIBGL_16390

143. UDP-N-acetylmuramoyl-L-alanyl-D-gamma-glutamyl-meso-2,6-diaminopimelate-D-alanine L,D-carboxypeptidase
   H2O + UDP-N-acetylmuramoyl-L-alanyl-D-gamma-glutamyl-meso-2,6-diaminopimelate-D-alanine <=> D-Alanine + UDP-N-acetylmuramoyl-L-alanyl-D-gamma-glutamyl-meso-2-6-diaminopimelate  (cytosol)
   Genes: OOIBGL_09440

144. murein D,D-carboxypeptidase (murein5px4p) (periplasm), EC 3.4.16.4
   H2O + two disacharide linked murein units, pentapeptide crosslinked tetrapeptide (A2pm->D-ala) (middle of chain) <=> D-Alanine + two disacharide linked murein units, tetrapeptide corsslinked tetrapeptide (A2pm->D-ala) (middle of chain)  (cytosol)
   Genes: OOIBGL_01470 or OOIBGL_01635 or OOIBGL_08705 or OOIBGL_11075 or OOIBGL_11305 or OOIBGL_13120 or OOIBGL_15650 or OOIBGL_15680 or OOIBGL_16350 or OOIBGL_16390

145. murein D,D-endopeptidase (murein4px4p) (periplasm)
   H2O + two disacharide linked murein units, tetrapeptide corsslinked tetrapeptide (A2pm->D-ala) (middle of chain) <=> two linked disacharide tetrapeptide murein units (uncrosslinked, middle of chain)  (cytosol)
   Genes: OOIBGL_01470 or OOIBGL_01635 or OOIBGL_08705 or OOIBGL_11075 or OOIBGL_11305 or OOIBGL_13120 or OOIBGL_15650 or OOIBGL_15680 or OOIBGL_16350 or OOIBGL_16390

146. alpha-N-arabinofuranosidase, EC 3.2.1.55
   2 H2O + Arabinan => 3 L-Arabinose  (cytosol)
   Genes: OOIBGL_02455 or OOIBGL_08960 or OOIBGL_09030

147. 7-methyl-3-oxo-octanoyl-ACP:NADP+ oxidoreductase, EC 1.1.1.0
   NADPH + H+ + 7-methyl-3-oxo-octanoyl-ACP <=> NADP + 7-methyl-3-hydroxy-octanoyl-ACP  (cytosol)
   Genes: OOIBGL_17655

148. 7-methyl-3-hydroxy-octanoyl-ACP hydro-lyase, EC 4.2.1.0
   7-methyl-3-hydroxy-octanoyl-ACP <=> H2O + 7-methyl-trans-oct-2-enoyl-ACP  (cytosol)
   Genes: OOIBGL_17630

149. Acetyl-CoA:maltose O-acetyltransferase, EC 2.3.1.79
   Acetyl-CoA + Maltose => CoA + Acetyl-maltose  (cytosol)
   Genes: OOIBGL_07630

150. aminopeptidase, EC 3.4.13.18
   H2O + Ala-Leu => L-Alanine + L-Leucine  (cytosol)
   Genes: OOIBGL_17380 or OOIBGL_05695

151. Teichoic acid (glucose substituted) export, EC 3.6.3.40
   Prenol-45n teichoic acid-glucose substituted + Peptidoglycan polymer (n-1 subunits) <=> H+ + Undecaprenylphosphate + glycerol teichoic acid (n=45), linked, glucose substituted  (cytosol)
   Genes: OOIBGL_03235 or OOIBGL_09175

152. Teichoic acid (unsubstituted) export, EC 3.6.3.40
   Prenol-45n teichoic acid + Peptidoglycan polymer (n-1 subunits) <=> H+ + Undecaprenylphosphate + glycerol teichoic acid (n=45), linked, unsubstituted  (cytosol)
   Genes: OOIBGL_03235 or OOIBGL_09175

153. Teichoic acid (D-alanine substituted) export, EC 3.6.3.40
   Prenol-45n teichoic acid-alanine substituted + Peptidoglycan polymer (n-1 subunits) <=> H+ + Undecaprenylphosphate + glycerol teichoic acid (n=45), linked, D-ala substituted  (cytosol)
   Genes: OOIBGL_03235 or OOIBGL_09175

154. FACOAL170(anteiso), EC 6.2.1.3
   ATP + CoA + fa12 => PPi + AMP + fa12coa  (cytosol)
   Genes: OOIBGL_04430 or OOIBGL_05605 or OOIBGL_15385

155. 14-methyl-3-oxo-pentadecanoyl-ACP:NADP+ oxidoreductase, EC 1.1.1.0
   NADPH + H+ + 14-methyl-3-oxo-pentadecanoyl-ACP <=> NADP + 14-methyl-3-hydroxy-pentadecanoyl-ACP  (cytosol)
   Genes: OOIBGL_17655

156. fumarate reductase, EC 1.3.99.1
   Fumarate + 2-Demethylmenaquinol 8 <=> Succinate + 2-Demethylmenaquinone 8  (cytosol)
   Genes: OOIBGL_14675 and OOIBGL_14670

157. fumarate reductase, EC 1.3.99.1
   Fumarate + Menaquinol 8 <=> Succinate + Menaquinone 8  (cytosol)
   Genes: OOIBGL_14675 and OOIBGL_14670

158. dihydroorotic acid (menaquinone-8), EC 1.3.3.1
   S-Dihydroorotate + Menaquinone 8 => Orotate + Menaquinol 8  (cytosol)
   Genes: OOIBGL_02320

159. L-Lactate dehydrogenase (menaquinone), EC 1.1.2.3
   L-Lactate + Menaquinone 8 => Pyruvate + Menaquinol 8  (cytosol)
   Genes: OOIBGL_01920

160. Glycolate oxidase
   Glycolate + Menaquinone 8 => Glyoxalate + Menaquinol 8  (cytosol)

161. RXN-13329
   NH3 + Glyoxalate => H2O + Iminoglycine  (cytosol)

162. polyphosphate kinase, EC 2.7.4.1
   ATP + Phosphate <=> ADP + PPi  (cytosol)
   Genes: OOIBGL_13235

163. dTDP-6-deoxy-L-mannose:NADP+ 4-oxidoreductase, EC 1.1.1.133
   NADP + GDP-L-rhamnose <=> NADPH + H+ + GDP-4-oxo-L-rhamnose  (cytosol)
   Genes: OOIBGL_18180

164. 6-methyl-3-oxo-octanoyl-ACP:NADP+ oxidoreductase, EC 1.1.1.0
   NADPH + H+ + 6-methyl-3-oxo-octanoyl-ACP <=> NADP + 6-methyl-3-hydroxy-octanoyl-ACP  (cytosol)
   Genes: OOIBGL_17655

165. D-Mannitol-1-phosphate:NAD+ 5-oxidoreductase, EC 1.1.1.17
   NAD + D-mannitol-1-phosphate <=> NADH + H+ + D-fructose-6-phosphate  (cytosol)
   Genes: OOIBGL_12700 or OOIBGL_15415

166. D-mannose-6-phosphate aldose-ketose-isomerase, EC 5.3.1.8
   D-mannose-6-phosphate <=> D-fructose-6-phosphate  (cytosol)
   Genes: OOIBGL_02395 or OOIBGL_02395

167. D-glucose-6-phosphate aldose-ketose-isomerase, EC 5.3.1.9
   D-glucose-6-phosphate <=> D-fructose-6-phosphate  (cytosol)
   Genes: OOIBGL_08710

168. N-Acetyl-D-glucosamine(anhydrous)N-Acetylmuramyl-tripeptide amidase
   H2O + N-Acetyl-D-glucosamine(anhydrous)N-Acetylmuramyl-tripeptide <=> L-alanine-D-glutamate-meso-2,6-diaminoheptanedioate + N-Acetyl-D-glucosamine(anhydrous)N-Acetylmuramic acid  (cytosol)
   Genes: OOIBGL_13525

169. anhydrous-N-Acetylmuramyl-tripeptide amidase
   H2O + 1,6-anhydrous-N-Acetylmuramyl-tripeptide <=> L-alanine-D-glutamate-meso-2,6-diaminoheptanedioate + 1,6-anhydrous-N-Acetylmuramate  (cytosol)
   Genes: OOIBGL_13525

170. anhydrous-N-Acetylmuramyl-tetrapeptide amidase
   H2O + 1,6-anhydrous-N-Acetylmuramyl-tetrapeptide <=> L-alanine-D-glutamate-meso-2,6-diaminoheptanedioate-D-alanine + 1,6-anhydrous-N-Acetylmuramate  (cytosol)
   Genes: OOIBGL_13525

171. N-Acetyl-D-glucosamine(anhydrous)N-Acetylmuramyl-tetrapeptide amidase
   H2O + N-Acetyl-D-glucosamine(anhydrous)N-Acetylmuramyl-tetrapeptide <=> L-alanine-D-glutamate-meso-2,6-diaminoheptanedioate-D-alanine + N-Acetyl-D-glucosamine(anhydrous)N-Acetylmuramic acid  (cytosol)
   Genes: OOIBGL_13525

172. 12-methyl-3-oxo-tetra-decanoyl-ACP:NADP+ oxidoreductase, EC 1.1.1.0
   NADPH + H+ + 12-methyl-3-oxo-tetra-decanoyl-ACP <=> NADP + 12-methyl-3-hydroxy-tetra-decanoyl-ACP  (cytosol)
   Genes: OOIBGL_17655

173. O16 antigen polymerase (periplasm)
   2 O16 antigen undecaprenyl diphosphate <=> Bactoprenyl diphosphate + (O16 antigen)x2 undecaprenyl diphosphate  (cytosol)
   Genes: OOIBGL_04255 or OOIBGL_16035

174. Peptidoglycan subunit synthesis
   Undecaprenyl-diphospho-N-acetylmuramoyl--N-acetylglucosamine-L-ala-D-glu-meso-2-6-diaminopimeloyl-D-ala-D-ala + Peptidoglycan polymer (n-1 subunits) <=> Bactoprenyl diphosphate + Peptidoglycan polymer (n subunits)  (cytosol)
   Genes: OOIBGL_12710

175. isohexadecanoyl-Diacylglycerol kinase, EC 2.7.1.107
   ATP + 1,2-Diisohexadecanoyl-sn-glycerol => ADP + 1,2-diisohexadecanoyl-sn-glycerol 3-phosphate  (cytosol)
   Genes: OOIBGL_17530

176. isohexadecanoyl-phosphatidate cytidylyltransferase, EC 2.7.7.41
   CTP + 1,2-diisohexadecanoyl-sn-glycerol 3-phosphate => PPi + H+ + CDP-1,2-diisohexadecanoylglycerol  (cytosol)
   Genes: OOIBGL_08775

177. Lysophospholipase L2 (2-acylglycerophosphoglycerol, n-C14:1), EC 3.1.1.5
   H2O + 2-Acyl-sn-glycero-3-phosphoglycerol tetradec-7-enoyl => H+ + Glycerophosphoglycerol + tetradecenoate  (cytosol)
   Genes: OOIBGL_02465 or OOIBGL_03195

178. diacylglycerol kinase (n-C18:0), EC 2.7.1.107
   ATP + 1,2-Diacyl-sn-glycerol dioctadecanoyl => ADP + 1,2-dioctadecanoyl-sn-glycerol 3-phosphate  (cytosol)
   Genes: OOIBGL_17530

179. CDP-diacylglycerol synthetase (n-C18:0), EC 2.7.7.41
   CTP + 1,2-dioctadecanoyl-sn-glycerol 3-phosphate => PPi + H+ + CDP-1,2-dioctadecanoylglycerol  (cytosol)
   Genes: OOIBGL_08775

180. 14-methyl-3-oxo-hexa-decanoyl-ACP:NADP+ oxidoreductase, EC 1.1.1.0
   NADPH + H+ + 14-methyl-3-oxo-hexa-decanoyl-ACP <=> NADP + 14-methyl-3-hydroxy-hexa-decanoyl-ACP  (cytosol)
   Genes: OOIBGL_17655

181. 14-methyl-3-hydroxy-hexa-decanoyl-ACP hydro-lyase, EC 4.2.1.0
   14-methyl-3-hydroxy-hexa-decanoyl-ACP <=> H2O + 14-methyl-trans-hexa-dec-2-enoyl-ACP  (cytosol)
   Genes: OOIBGL_17630

182. Adenosine 3',5'-bisphosphate 3'-phosphohydrolase, EC 3.1.3.7
   H2O + Adenosine 3-5-bisphosphate => Phosphate + AMP  (cytosol)
   Genes: OOIBGL_03960 or OOIBGL_08330

183. Fructoselysine Kinase
   ATP + fructoselysine => ADP + fructoselysine Phosphate  (cytosol)
   Genes: OOIBGL_08570

184. 1-Deoxy-D-xylulose kinase, EC 2.7.1.-
   ATP + 1-Deoxy-D-xylulose => ADP + H+ + 1-deoxy-D-xylulose5-phosphate  (cytosol)
   Genes: OOIBGL_02440

185. 3-Phospho-D-glyceroyl phosphate phosphohydrolase, EC 3.6.1.7
   H2O + 1,3-Bisphospho-D-glycerate => Phosphate + H+ + 3-Phosphoglycerate  (cytosol)
   Genes: OOIBGL_03655

186. 11-methyl-3-oxo-dodecanoyl-ACP:NADP+ oxidoreductase, EC 1.1.1.0
   NADPH + H+ + 11-methyl-3-oxo-dodecanoyl-ACP <=> NADP + 11-methyl-3-hydroxy-dodecanoyl-ACP  (cytosol)
   Genes: OOIBGL_17655

187. 11-methyl-3-hydroxy-dodecanoyl-ACP hydro-lyase, EC 4.2.1.0
   11-methyl-3-hydroxy-dodecanoyl-ACP <=> H2O + 11-methyl-trans-dodec-2-enoyl-ACP  (cytosol)
   Genes: OOIBGL_17630

188. 15-methyl-3-oxo-hexa-decanoyl-ACP:NADP+ oxidoreductase, EC 1.1.1.0
   NADPH + H+ + 15-methyl-3-oxo-hexa-decanoyl-ACP <=> NADP + 15-methyl-3-hydroxy-hexa-decanoyl-ACP  (cytosol)
   Genes: OOIBGL_17655

189. 15-methyl-3-hydroxy-hexa-decanoyl-ACP hydro-lyase, EC 4.2.1.0
   15-methyl-3-hydroxy-hexa-decanoyl-ACP <=> H2O + 15-methyl-trans-hexa-dec-2-enoyl-ACP  (cytosol)
   Genes: OOIBGL_17630

190. isoheptadecanoyl-Diacylglycerol kinase, EC 2.7.1.107
   ATP + 1,2-Diisoheptadecanoyl-sn-glycerol <=> ADP + 1,2-diisoheptadecanoyl-sn-glycerol 3-phosphate  (cytosol)
   Genes: OOIBGL_17530

191. isoheptadecanoyl-phosphatidate cytidylyltransferase, EC 2.7.7.41
   CTP + 1,2-diisoheptadecanoyl-sn-glycerol 3-phosphate => PPi + H+ + CDP-1,2-diisoheptadecanoylglycerol  (cytosol)
   Genes: OOIBGL_08775

192. 3-hydroxyacyl-[acyl-carrier-protein] dehydratase (n-C18:0), EC 4.2.1.61
   R-3-Hydroxyoctadecanoyl-acyl-carrierprotein- <=> H2O + trans-octadec-2-enoyl-[acyl-carrier protein]  (cytosol)
   Genes: OOIBGL_17630

193. enoyl-[acyl-carrier-protein] reductase (NADH) (n-C18:0), EC 1.3.1.9
   NADH + H+ + trans-octadec-2-enoyl-[acyl-carrier protein] <=> NAD + Octadecanoyl-ACP  (cytosol)
   Genes: OOIBGL_17660

194. 2-Acetolactate methylmutase, EC 5.4.99.3
   ALCTT <=> 2-Oxo-3-hydroxyisovalerate  (cytosol)
   Genes: OOIBGL_01900

195. 3-Oxooctodecanoyl-ACP:malonyl-[acyl-carrier-protein] C-acyltransferase (decarboxylating), EC 2.3.1.0
   hexadecanoyl-acp + Malonyl-acyl-carrierprotein- => CO2 + ACP + 3-Oxooctodecanoyl-ACP  (cytosol)
   Genes: OOIBGL_17650

196. 3-Hydroxyoctodecanoyl-ACP:NADP+ oxidoreductase, EC 1.1.1.0
   NADPH + H+ + 3-Oxooctodecanoyl-ACP <=> NADP + 3-Hydroxyoctodecanoyl-ACP  (cytosol)
   Genes: OOIBGL_17655 or OOIBGL_17655

197. trans-Octodec-2-enoyl-ACP hydro-lyase, EC 4.2.1.0
   3-Hydroxyoctodecanoyl-ACP <=> H2O + trans-Octodec-2-enoyl-ACP  (cytosol)
   Genes: OOIBGL_17630

198. anteisopentadecanoyl-Diacylglycerol kinase, EC 2.7.1.107
   ATP + 1,2-Dianteisopentadecanoyl-sn-glycerol <=> ADP + 1,2-dianteisopentadecanoyl-sn-glycerol 3-phosphate  (cytosol)
   Genes: OOIBGL_17530

199. anteisopentadecanoyl-phosphatidate cytidylyltransferase, EC 2.7.7.41
   CTP + 1,2-dianteisopentadecanoyl-sn-glycerol 3-phosphate => PPi + H+ + CDP-1,2-dianteisopentadecanoylglycerol  (cytosol)
   Genes: OOIBGL_08775

200. 9-methyl-3-oxo-decanoyl-ACP:NADP+ oxidoreductase, EC 1.1.1.0
   NADPH + H+ + 9-methyl-3-oxo-decanoyl-ACP <=> NADP + 9-methyl-3-hydroxy-decanoyl-ACP  (cytosol)
   Genes: OOIBGL_17655

201. DNA synthesis
   0.516638 dATP + 0.516638 dCTP + 0.516638 dGTP + 0.516638 TTP => DNA + 2.06655 PPi  (cytosol)
   Genes: OOIBGL_03275 and (OOIBGL_06320 or OOIBGL_11975 or OOIBGL_12915 or OOIBGL_15005 or OOIBGL_15555 or OOIBGL_16795 or OOIBGL_17980) and OOIBGL_16365 and OOIBGL_10135 and OOIBGL_07795 and OOIBGL_16870 and OOIBGL_03150 and OOIBGL_08800 and OOIBGL_16855 and OOIBGL_16825 and (OOIBGL_09555 or OOIBGL_10410) and OOIBGL_16370 and OOIBGL_16820 and (OOIBGL_01450 or OOIBGL_16300) and (OOIBGL_06365 or OOIBGL_06370 or OOIBGL_09555) and OOIBGL_13550 and OOIBGL_03325

202. Lysophospholipase L2 (2-acylglycerophosphoethanolamine, n-C14:1), EC 3.1.1.5
   H2O + 2-Acyl-sn-glycero-3-phosphoethanolamine tetradec-7-enoyl => H+ + Glycerophosphoethanolamine + tetradecenoate  (cytosol)
   Genes: OOIBGL_02465 or OOIBGL_03195

203. FACOAL140(ISO), EC 6.2.1.3
   ATP + CoA + fa1 => PPi + AMP + fa1coa  (cytosol)
   Genes: OOIBGL_04430 or OOIBGL_05605 or OOIBGL_15385

204. PPTT, EC 2.5.1.-, 2.5.1.33
   Isopentenyldiphosphate + pendp => PPi + H+ + all-trans-Hexaprenyl diphosphate  (cytosol)
   Genes: OOIBGL_06770

205. trans-hexaprenyltranstransferase, EC 2.5.1.-, 2.5.1.30
   Isopentenyldiphosphate + all-trans-Hexaprenyl diphosphate => PPi + H+ + all-trans-Heptaprenyl diphosphate  (cytosol)
   Genes: OOIBGL_06770

206. FACOAL170(ISO), EC 6.2.1.3
   ATP + CoA + fa11 => PPi + AMP + fa11coa  (cytosol)
   Genes: OOIBGL_04430 or OOIBGL_05605 or OOIBGL_15385

207. Lysophospholipase L1 (2-acylglycerophosphoethanolamine, n-C18:0) (periplasm), EC 3.1.1.5
   H2O + H+ + L-2-Lysophosphatidylethanolamine => Glycerophosphoethanolamine + ocdca  (cytosol)
   Genes: OOIBGL_02465 or OOIBGL_03195

208. FACOAL150(ISO), EC 6.2.1.3
   ATP + CoA + fa3 => PPi + AMP + fa3coa  (cytosol)
   Genes: OOIBGL_04430 or OOIBGL_05605 or OOIBGL_15385

209. Lysophospholipase L2 (2-acylglycerophosphotidate, n-C14:1), EC 3.1.1.5
   H2O + 2-tetradec-7-enoyl-sn-glycerol 3-phosphate => 2 H+ + Glycerol-3-phosphate + tetradecenoate  (cytosol)
   Genes: OOIBGL_02465 or OOIBGL_03195

210. murein D,D-endopeptidase (murein4px4px4p) (periplasm)
   H2O + three disacharide linked murein units (tetrapeptide crosslinked tetrapeptide (A2pm->D-ala) & tetrapeptide corsslinked tetrapeptide (A2pm->D-ala)) (middle of chain) <=> three disacharide linked murein units (tetrapeptide crosslinked tetrapeptide (A2pm->D-ala), one uncrosslinked tetrapaptide) (middle of chain)  (cytosol)
   Genes: OOIBGL_01470 or OOIBGL_01635 or OOIBGL_08705 or OOIBGL_11075 or OOIBGL_11305 or OOIBGL_13120 or OOIBGL_15650 or OOIBGL_15680 or OOIBGL_16350 or OOIBGL_16390

211. diacylglycerol kinase (n-C12:0), EC 2.7.1.107
   ATP + 1,2-Diacyl-sn-glycerol didodecanoyl => ADP + 1,2-didodecanoyl-sn-glycerol 3-phosphate  (cytosol)
   Genes: OOIBGL_17530

212. CDP-diacylglycerol synthetase (n-C12:0), EC 2.7.7.41
   CTP + 1,2-didodecanoyl-sn-glycerol 3-phosphate => PPi + H+ + CDP-1,2-didodecanoylglycerol  (cytosol)
   Genes: OOIBGL_08775

213. 6-methyl-3-oxo-heptanoyl-ACP:NADP+ oxidoreductase, EC 1.1.1.0
   NADPH + H+ + 6-methyl-3-oxo-heptanoyl-ACP <=> NADP + 6-methyl-3-hydroxy-heptanoyl-ACP  (cytosol)
   Genes: OOIBGL_17655

214. Undecaprenyl-diphospho-N-acetylmuramoyl-(N-acetylglucosamine)-, EC 6.3.1.2
   ATP + NH3 + Undecaprenyl-diphospho-N-acetylmuramoyl--N-acetylglucosamine-L-ala-D-glu-meso-2-6-diaminopimeloyl-D-ala-D-ala => ADP + Phosphate + H+ + Undecaprenyl-diphospho-N-acetylmuramoyl-(N-acetylglucosamine)-L-alanyl-D-glutaminyl-meso-2,6-diaminopimeloyl-D-alanyl-D-alanine  (cytosol)
   Genes: OOIBGL_01545

215. mRNA synthesis
   0.400316 CTP + 0.645033 GTP + 0.432248 UTP + 0.524271 ATP => mRNA + 2.00187 PPi  (cytosol)
   Genes: OOIBGL_09560 and OOIBGL_03310 and (OOIBGL_02475 or OOIBGL_02480) and OOIBGL_16810 and OOIBGL_03935 and OOIBGL_17415

216. Maltodextrin phosphorylase (maltohexaose)
   Phosphate + Maltohexaose <=> Glucose-1-phosphate + Maltopentaose  (cytosol)
   Genes: OOIBGL_16245 or OOIBGL_16525

217. Maltodextrin phosphorylase (maltopentaose)
   Phosphate + Maltopentaose <=> Glucose-1-phosphate + Maltotetraose  (cytosol)
   Genes: OOIBGL_16245 or OOIBGL_16525

218. 1,4-alpha-glucan-branching enzyme
   Phosphate + Glycogen <=> Glucose-1-phosphate + glycogen(n-1)  (cytosol)
   Genes: OOIBGL_16245 or OOIBGL_16525

219. glycogen synthase (ADPGlc), EC 2.4.1.21
   ADPglucose + glycogen(n-1) <=> ADP + Glycogen  (cytosol)
   Genes: OOIBGL_02960 or OOIBGL_12800

220. 3-hydroxyacyl-[acyl-carrier-protein] dehydratase (n-C14:1), EC 4.2.1.61
   (R)-3-hydroxy-cis-myristol-7-eoyl-[acyl-carrier protein] <=> H2O + trans-3-cis-7-myristoleoyl-[acyl-carrier protein]  (cytosol)
   Genes: OOIBGL_17630

221. 8-methyl-3-oxo-decanoyl-ACP:NADP+ oxidoreductase, EC 1.1.1.0
   NADPH + H+ + 8-methyl-3-oxo-decanoyl-ACP <=> NADP + 8-methyl-3-hydroxy-decanoyl-ACP  (cytosol)
   Genes: OOIBGL_17655

222. 4-methyl-3-oxo-hexanoyl-ACP:NADP+ oxidoreductase, EC 1.1.1.0
   NADPH + H+ + 4-methyl-3-oxo-hexanoyl-ACP <=> NADP + 4-methyl-3-hydroxy-hexanoyl-ACP  (cytosol)
   Genes: OOIBGL_17655

223. 4-methyl-3-hydroxy-hexanoyl-ACP hydro-lyase, EC 4.2.1.0
   4-methyl-3-hydroxy-hexanoyl-ACP <=> H2O + 4-methyl-trans-hex-2-enoyl-ACP  (cytosol)
   Genes: OOIBGL_17630

224. 4-amino-2-methyl-5-phosphomethylpyrimidine synthetase
   H2O + NAD + AIR <=> NADH + 2 Formate + 4 H+ + 4-Amino-5-phosphomethyl-2-methylpyrimidine  (cytosol)
   Genes: OOIBGL_08645

225. isotetradecanoyl-Diacylglycerol kinase, EC 2.7.1.107
   ATP + 1,2-Diisotetradecanoyl-sn-glycerol <=> ADP + 1,2-diisotetradecanoyl-sn-glycerol 3-phosphate  (cytosol)
   Genes: OOIBGL_17530

226. isotetradecanoyl-phosphatidate cytidylyltransferase, EC 2.7.7.41
   CTP + 1,2-diisotetradecanoyl-sn-glycerol 3-phosphate => PPi + H+ + CDP-1,2-diisotetradecanoylglycerol  (cytosol)
   Genes: OOIBGL_08775

227. 10-methyl-3-oxo-dodecanoyl-ACP:NADP+ oxidoreductase, EC 1.1.1.0
   NADPH + H+ + 10-methyl-3-oxo-dodecanoyl-ACP <=> NADP + 10-methyl-3-hydroxy-dodecanoyl-ACP  (cytosol)
   Genes: OOIBGL_17655

228. 10-methyl-3-hydroxy-dodecanoyl-ACP hydro-lyase, EC 4.2.1.0
   10-methyl-3-hydroxy-dodecanoyl-ACP <=> H2O + 10-methyl-trans-dodec-2-enoyl-ACP  (cytosol)
   Genes: OOIBGL_17630

229. 12-methyl-3-oxo-tridecanoyl-ACP:NADP+ oxidoreductase, EC 1.1.1.0
   NADPH + H+ + 12-methyl-3-oxo-tridecanoyl-ACP <=> NADP + 12-methyl-3-hydroxy-tridecanoyl-ACP  (cytosol)
   Genes: OOIBGL_17655

230. polyphosphate kinase, EC 2.7.4.1
   ATP + PPi + H+ <=> ADP + Triphosphate  (cytosol)
   Genes: OOIBGL_13235

231. adenylate kinase (Inorganic triphosphate)
   AMP + Triphosphate <=> ADP + PPi  (cytosol)
   Genes: OOIBGL_12980 or OOIBGL_17375

232. Nucleoside triphosphate pyrophosphorylase (dttp), EC 3.6.1.-
   H2O + TTP => PPi + 2 H+ + dTMP  (cytosol)
   Genes: OOIBGL_01455

233. diacylglycerol kinase (n-C14:0), EC 2.7.1.107
   ATP + 1,2-Diacyl-sn-glycerol ditetradecanoyl => ADP + 1,2-ditetradecanoyl-sn-glycerol 3-phosphate  (cytosol)
   Genes: OOIBGL_17530

234. CDP-diacylglycerol synthetase (n-C14:0), EC 2.7.7.41
   CTP + 1,2-ditetradecanoyl-sn-glycerol 3-phosphate => PPi + H+ + CDP-1,2-ditetradecanoylglycerol  (cytosol)
   Genes: OOIBGL_08775

235. 4-(phosphonooxy)threonine:NAD oxidoreductase, EC 1.1.1.262
   NAD + 4-(Phosphonooxy)-threonine => NADH + CO2 + 3-Amino-2-oxopropyl phosphate  (cytosol)
   Genes: OOIBGL_01150

236. diacylglycerol kinase (n-C16:1), EC 2.7.1.107
   ATP + 1,2-Diacyl-sn-glycerol dihexadec-9-enoyl => ADP + 1,2-dihexadec-9-enoyl-sn-glycerol 3-phosphate  (cytosol)
   Genes: OOIBGL_17530

237. CDP-diacylglycerol synthetase (n-C16:1), EC 2.7.7.41
   CTP + 1,2-dihexadec-9-enoyl-sn-glycerol 3-phosphate => PPi + H+ + CDP-1,2-dihexadec-9-enoylglycerol  (cytosol)
   Genes: OOIBGL_08775

238. trans,trans,cis-geranylgeranyl-diphosphate:isopentenyl-diphosphategeranylgeranylcistransferase, EC 2.5.1.-, 2.5.1.31
   Isopentenyldiphosphate + trans,trans,cis-Geranylgeranyl diphosphate => PPi + H+ + ditrans,dicis-Pentaprenyl diphosphate  (cytosol)
   Genes: OOIBGL_08770

239. ditrans,dicis-pentaprenyl-diphosphate:isopentenyl-diphosphatepentaprenylcistransferase, EC 2.5.1.-, 2.5.1.31
   Isopentenyldiphosphate + ditrans,dicis-Pentaprenyl diphosphate => PPi + H+ + ditrans,tricis-Hexaprenyl diphosphate  (cytosol)
   Genes: OOIBGL_08770

240. ditrans,tricis-hexaprenyl-diphosphate:isopentenyl-diphosphatehexaprenylcistransferase, EC 2.5.1.-, 2.5.1.31
   Isopentenyldiphosphate + ditrans,tricis-Hexaprenyl diphosphate => PPi + H+ + ditrans,tetracis-Heptaprenyl diphosphate  (cytosol)
   Genes: OOIBGL_08770

241. ditrans,tetracis-heptaprenyl-diphosphate:isopentenyl-diphosphateheptaprenylcistransferase, EC 2.5.1.-, 2.5.1.31
   Isopentenyldiphosphate + ditrans,tetracis-Heptaprenyl diphosphate => PPi + H+ + ditrans,pentacis-Octaprenyl diphosphate  (cytosol)
   Genes: OOIBGL_08770

242. ditrans,pentacis-octaprenyl-diphosphate:isopentenyl-diphosphateoctaprenylcistransferase, EC 2.5.1.-, 2.5.1.31
   Isopentenyldiphosphate + ditrans,pentacis-Octaprenyl diphosphate => PPi + H+ + ditrans,hexacis-Nonaprenyl diphosphate  (cytosol)
   Genes: OOIBGL_08770

243. ditrans,hexacis-nonaprenyl-diphosphate:isopentenyl-diphosphatenonaprenylcistransferase, EC 2.5.1.-, 2.5.1.31
   Isopentenyldiphosphate + ditrans,hexacis-Nonaprenyl diphosphate => PPi + H+ + all trans Decaprenyl diphosphate  (cytosol)
   Genes: OOIBGL_08770

244. di-trans,poly-cis-decaprenyl-diphosphate:isopentenyl-diphosphate undecaprenylcistransferase, EC 2.5.1.-, 2.5.1.31
   Isopentenyldiphosphate + all trans Decaprenyl diphosphate => PPi + H+ + Bactoprenyl diphosphate  (cytosol)
   Genes: OOIBGL_08770

245. rxn04132
   H2O + 5-Hydroxyisourate => CO2 + H+ + (R)-Allantoin  (cytosol)

246. ATP aminohydrolase, EC 3.5.4.18
   H2O + ATP + H+ => NH3 + ITP  (cytosol)

247. rxn04133
   H2O + 5-Hydroxyisourate => CO2 + H+ + Allantoin  (cytosol)

248. enterobactin Fe(III) binding (spontaneous)
   Enterobactin + fe3 <=> Fe-enterochlin  (extracellular)

249. diaminopimelate dehydrogenase
   NADPH + NH3 + 2 H+ + tetrahydrodipicolinate => NADP + meso-2,6-Diaminopimelate  (cytosol)

250. 2C-methyl-D-erythritol 2,4 cyclodiphosphate dehydratase
   NADH + H+ + 2-C-methyl-D-erythritol2-4-cyclodiphosphate => H2O + NAD + 1-Hydroxy-2-methyl-2-butenyl 4-diphosphate  (cytosol)

251. NCAIR synthetase and NCAIR mutase
   ATP + H2CO3 + AIR => ADP + Phosphate + H+ + 5'-Phosphoribosyl-4-carboxy-5-aminoimidazole  (cytosol)

252. sulfoethylcysteine synthase
   NADH + H+ + 2-(sulfomethyl)thiazolidine-4-carboxylic acid => NAD + sulfoethylcysteine  (cytosol)

253. (1R,2S)-1-hydroxybutane-1,2,4-tricarboxylate:NAD+ oxidoreductase (decarboxylating), EC 1.1.1.155, 1.1.1.87
   Homoisocitrate + NAD => Oxaloglutarate + NADH + H+  (cytosol)

254. (1R,2S)-1-hydroxybutane-1,2,4-tricarboxylate:NAD+ oxidoreductase (decarboxylating), EC 1.1.1.87
   H+ + Oxaloglutarate => CO2 + 2-Oxoadipate  (cytosol)

255. 7,8-didemethyl-8-hydroxy-5-deazariboflavin synthetase
   H2O + 2 NADP + p-hydroxyphenylpyruvate + 4--1-D-Ribitylamino-5-aminouracil => 7,8-didemethyl-8-hydroxy-5-deazariboflavin + 2 NADPH + NH3 + 2 H+ + Oxalate  (cytosol)

256. threo-iso(homo)3citrate dehydrogenase
   NAD + (-)threo-iso(homo)3citrate => 2-oxooctanedioic acid + NADH + CO2  (cytosol)

257. alpha-ketosubmerate decarboxylase
   H+ + 2-oxooctanedioic acid => CO2 + 7-oxoheptanoic acid  (cytosol)

258. 2-phospho-L-lactate synthase
   GTP + L-Lactate => GDP + H+ + 2-phospho-L-lactate  (cytosol)

259. LPPG synthetase
   2-phospho-L-lactate + GTP => lactyl-(2)-diphospho-(5')-guanosine + PPi  (cytosol)

260. threo-iso(homo)2citrate dehydrogenase
   NAD + (-)threo-iso(homo)2citrate => NADH + CO2 + 2-oxoheptanedioic acid  (cytosol)

261. alpha-ketopimelate:CoA ligase
   2-oxoheptanedioic acid + H2O + Acetyl-CoA => (R)-(homo)3citrate + CoA + H+  (cytosol)

262. O3-acetyl-L-serine:thiosulfate 2-amino-2-carboxyethyltransferase (reducing, L-cysteine-forming), EC 2.5.1.47, 2.5.1.49
   H2S2O3 + O-Acetyl-L-serine + trdrd => Acetate + H+ + Sulfite + L-Cysteine + trdox  (cytosol)
   Genes: OOIBGL_01085 or OOIBGL_11830 or OOIBGL_13585 or OOIBGL_17700

263. peptide-methionine:thioredoxin-disulfide S-oxidoreductase, EC 1.8.4.12
   H2O + trdox + Peptide-L-methionine <=> trdrd + Peptide-L-methionine (R)-S-oxide  (cytosol)
   Genes: OOIBGL_12315

264. biotin-carboxyl-carrier-protein:carbon-dioxide ligase (ADP-forming), EC 6.3.4.14
   ATP + H2CO3 + Holo-[carboxylase] => ADP + Phosphate + H+ + Carboxybiotin-carboxyl-carrier protein  (cytosol)
   Genes: OOIBGL_17620 and OOIBGL_17645 and OOIBGL_03695

265. Acetyl-CoA:carbon-dioxide ligase (ADP-forming), EC 6.4.1.2
   Acetyl-CoA + Carboxybiotin-carboxyl-carrier protein => Malonyl-CoA + Holo-[carboxylase]  (cytosol)
   Genes: (OOIBGL_10970 or OOIBGL_17615) and OOIBGL_17610

266. 3-(indol-3-yl)pyruvate:ferredoxin oxidoreductase (decarboxylating,CoA-indole-acetylating), EC 1.2.7.8
   CoA + Indolepyruvate + Oxidizedferredoxin <=> CO2 + S-2-(Indol-3-yl)acetyl-CoA + Reducedferredoxin  (cytosol)
   Genes: (OOIBGL_06155 or OOIBGL_07960) and (OOIBGL_06160 or OOIBGL_07940)

267. hydrogen:ferredoxin oxidoreductase, EC 1.12.7.2, 1.12.99.-
   2 H+ + 2 Reducedferredoxin <=> 2 Oxidizedferredoxin + H2  (cytosol)
   Genes: OOIBGL_00540 or OOIBGL_04785